One subsystem of Path2Models BMID000000142178, a genome-scale metabolic model of butyrate-producing bacterium SSC/2: 17 reactions and 23 genes.
The model assigns no subsystems; reactions are grouped by the KEGG pathway of their KEGG reaction, so a group may be only a fragment of its pathway. Arrows are two-way because the pipeline did not curate directions.

- ATP + L-aspartate(1-) <=> 4-phosphonato-L-aspartic acid(2-) + ADP in the intracellular. ATP:L-aspartate 4-phosphotransferase (EC 2.7.2.4), encoded by CL2_06900.
- H(+) + 4-phosphonato-L-aspartic acid(2-) + NADPH <=> L-aspartate 4-semialdehyde + NADP(+) + phosphate in the intracellular. L-Aspartate-4-semialdehyde:NADP+ oxidoreductase (phosphorylating) (EC 1.2.1.11), encoded by CL2_11060.
- H(+) + NADH(2-) + L-aspartate 4-semialdehyde <=> L-homoserine zwitterion + NAD(+) in the intracellular. L-Homoserine:NAD+ oxidoreductase (EC 1.1.1.3), encoded by CL2_25620.
- H(+) + L-aspartate 4-semialdehyde + NADPH <=> L-homoserine zwitterion + NADP(+) in the intracellular. L-homoserine:NADP+ oxidoreductase (EC 1.1.1.3), encoded by CL2_25620.
- H(+) + NADH(2-) + 3-phospho-hydroxypyruvate <=> 3-phospho-D-glycerate + NAD(+) in the intracellular. 3-Phospho-D-glycerate:NAD+ 2-oxidoreductase (EC 1.1.1.95), encoded by CL2_11050 or CL2_20380.
- 3-phospho-D-glycerate <=> 2-phospho-D-glycerate in the intracellular. 2-Phospho-D-glycerate 2,3-phosphomutase (EC 5.4.2.1, 5.4.2.4), encoded by CL2_06890 or CL2_29580.
- H(+) + 3-phospho-D-glycerate + ADP <=> D-glycerate + ATP in the intracellular. ATP:(R)-glycerate 3-phosphotransferase (EC 2.7.1.31), encoded by CL2_21850.
- 2-oxoglutarate + O-phospho-L-serine <=> 3-phospho-hydroxypyruvate + L-glutamate in the intracellular. 3-Phosphoserine:2-oxoglutarate aminotransferase (EC 2.6.1.52), encoded by CL2_11040.
- NH4(+) + 2-oxobutanoate <=> L-threonine zwitterion in the intracellular. L-threonine ammonia-lyase (2-oxobutanoate-forming) (EC 4.3.1.19), encoded by CL2_07870.
- O-phosphonato-L-homoserine(2-) + H2O <=> L-threonine zwitterion + phosphate in the intracellular. O-phospho-L-homoserine phosphate-lyase (adding water;L-threonine-forming) (EC 4.2.3.1, 4.2.99.2), encoded by CL2_26710.
- NH4(+) + pyruvate <=> L-serine in the intracellular. L-serine ammonia-lyase (EC 4.2.1.13, 4.3.1.15, 4.3.1.17, 4.3.1.19), encoded by CL2_04930 or CL2_04940 or CL2_05250 or CL2_05260 or CL2_07870.
- (6R)-5,10-methylenetetrahydrofolate + H2O + glycine <=> L-serine + (6S)-5,6,7,8-tetrahydrofolate in the intracellular. 5,10-Methylenetetrahydrofolate:glycine hydroxymethyltransferase (EC 2.1.2.1), encoded by CL2_13990.
- H(+) + CMP + 3-sn-phosphatidyl-L-serine <=> a CDP-diacylglycerol + L-serine in the intracellular. CDP-diacylglycerol:L-serine 3-phosphatidyltransferase (EC 2.7.8.8), encoded by CL2_08910.
- H2O + D-glyceraldehyde 3-phosphate + L-tryptophan zwitterion <=> L-serine + (1S,2R)-1-C-(indol-3-yl)glycerol 3-phosphate(2-) in the intracellular. L-serine hydro-lyase [adding 1-C-(indol-3-yl)glycerol 3-phosphate; L-tryptophan and glyceraldehyde-3-phosphate-forming] (EC 4.2.1.20), encoded by CL2_25730 or CL2_25740.
- L-serine + glyoxylate <=> glycine + 3-hydroxypyruvate in the intracellular. L-Serine:glyoxylate aminotransferase (EC 2.6.1.45), encoded by CL2_13990.
- NH4(+) + dihydrolipoylprotein + (6R)-5,10-methylenetetrahydrofolate <=> (6S)-5,6,7,8-tetrahydrofolate + S(8)-aminomethyldihydrolipoylprotein in the intracellular. S-aminomethyldihydrolipoylprotein:(6S)-tetrahydrofolate aminomethyltransferase (ammonia-forming) (EC 2.1.2.10), encoded by CL2_13990.
- homocysteine zwitterion + betaine <=> N,N-dimethylglycine zwitterion + L-methionine zwitterion in the intracellular. Trimethylaminoacetate:L-homosysteine S-methyltransferase (EC 2.1.1.5), encoded by CL2_04730 or CL2_06510 or CL2_13150 or CL2_17300.

Genes: CL2_06890, CL2_29580, CL2_21850, CL2_11050, CL2_20380, CL2_06900, CL2_11040, CL2_13990, CL2_07870, CL2_26710, CL2_11060, CL2_04930, CL2_04940, CL2_05250, CL2_05260, CL2_25620, CL2_08910, CL2_25730, CL2_25740, CL2_04730, CL2_06510, CL2_13150, CL2_17300

Subsystem: Glycine, serine and threonine metabolism